Path2Models BMID000000142097: Taurine and hypotaurine metabolism
Organism: Sulfolobus acidocaldarius N8
3 reactions and 4 genes.
The model assigns no subsystems; reactions are grouped by the KEGG pathway of their KEGG reaction, so a group may be only a fragment of its pathway. Arrows are two-way because the pipeline did not curate directions.

- taurine + (5-L-Glutamyl)-peptide ⇌ a peptide + 5-Glutamyl-taurine in the intracellular. (5-L-glutamyl)-peptide:taurine 5-glutamyltransferase (EC 2.3.2.2), encoded by SACN8_RS02070 [SacN8_02090]. KEGG R01687.
- H2O + NAD(+) + L-glutamate ⇌ H(+) + NADH(2-) + NH4(+) + 2-oxoglutarate in the intracellular. L-glutamate:NAD+ oxidoreductase (deaminating) (EC 1.4.1.2, 1.4.1.3, 1.4.1.4), encoded by SACN8_RS00740 [SacN8_00740] or SACN8_RS06835 [SacN8_06950]. KEGG R00243.
- 2-oxoglutarate + taurine ⇌ sulfoacetaldehyde + L-glutamate in the intracellular. taurine:2-oxoglutarate aminotransferase (EC 2.6.1.55), encoded by SACN8_RS10120 [SacN8_10400]. KEGG R01684.

Genes: SACN8_RS00740, SACN8_RS06835, SACN8_RS02070, SACN8_RS10120